One subsystem of Path2Models BMID000000142127, a genome-scale metabolic model of Tetrapisispora blattae (strain ATCC 34711 / CBS 6284 / DSM 70876 / NBRC 10599 / NRRL Y-10934 / UCD 77-7): 1 reaction and 1 gene.
The model assigns no subsystems; reactions are grouped by the KEGG pathway of their KEGG reaction, so a group may be only a fragment of its pathway. Arrows are two-way because the pipeline did not curate directions.

- H(+) + malonyl-CoA(5-) + ADP + phosphate ⇌ acetyl-CoA(4-) + ATP + bicarbonate in the intracellular. Acetyl-CoA:carbon-dioxide ligase (ADP-forming) (EC 6.4.1.2), encoded by TBLA0G01810.

Subsystem: Aflatoxin biosynthesis